Path2Models BMID000000142458: Glucosinolate biosynthesis
Organism: Propionibacterium acnes ATCC 11828
3 reactions and 1 gene.
The model assigns no subsystems; reactions are grouped by the KEGG pathway of their KEGG reaction, so a group may be only a fragment of its pathway. Arrows are two-way because the pipeline did not curate directions.

1. L-Valine:2-oxoglutarate aminotransferase, EC 2.6.1.42, 2.6.1.6
   3-methyl-2-oxobutanoate + L-glutamate ⇌ L-valine zwitterion + 2-oxoglutarate  (intracellular)
   Genes: TIIST44_07690
   KEGG R01214

2. L-Isoleucine:2-oxoglutarate aminotransferase, EC 2.6.1.42, 2.6.1.67
   2-oxoglutarate + L-isoleucine zwitterion ⇌ (S)-3-methyl-2-oxovalerate + L-glutamate  (intracellular)
   Genes: TIIST44_07690
   KEGG R02199

3. L-Leucine:2-oxoglutarate aminotransferase, EC 2.6.1.42, 2.6.1.6, 2.6.1.67
   4-methyl-2-oxopentanoate + L-glutamate ⇌ L-leucine zwitterion + 2-oxoglutarate  (intracellular)
   Genes: TIIST44_07690
   KEGG R01090